# Biosynthesis of amino acids - Thermococcus sp. P6
KEGG pathway thy01230
Organism: Thermococcus sp. P6 (Prokaryotes > Archaea > Methanobacteriota > Thermococcus)
The steps and any description are KEGG's general ones. This genome's genes are matched to them by orthology.
Class: Pathway map

This map presents a modular architecture of the biosynthesis pathways of twenty amino acids, which may be viewed as consisting of the core part and its extensions. The core part is the KEGG module for conversion of three-carbon compounds from glyceraldehyde-3P to pyruvate, together with the pathways around serine and glycine. This KEGG module is the most conserved one in the KEGG MODULE database and is found in almost all the completely sequenced genomes. The extensions are the pathways containing the reaction modules RM001, RM033, RM032, and RM002 for biosynthesis of branched-chain amino acids (left) and basic amino acids (bottom), and the pathways for biosynthesis of histidine and aromatic amino acids (top right). It is interesting to note that the so-called essential amino acids that cannot be synthesized in human and other organisms generally appear in these extensions. Furthermore, the bottom extension of basic amino acids appears to be most divergent containing multiple pathways for lysine biosynthesis and multiple gene sets for arginine biosynthesis.

Glycolysis, core module involving three-carbon compounds (module M00002, complete in this genome):
Step 1: Glycerone phosphate <=> D-Glyceraldehyde 3-phosphate. D-Glyceraldehyde 3-phosphate <=> Glycerone phosphate (R01015, EC 5.3.1.1). Catalysed by triosephosphate isomerase (TIM): A3L12_04720.
Step 2: D-Glyceraldehyde 3-phosphate <=> 3-Phospho-D-glyceroyl phosphate. D-Glyceraldehyde 3-phosphate + Orthophosphate + NAD+ <=> 3-Phospho-D-glyceroyl phosphate + NADH + H+ (R01061, EC 1.2.1.59). Catalysed by glyceraldehyde-3-phosphate dehydrogenase (NAD(P)+) (phosphorylating): A3L12_05115. Alternatively: D-Glyceraldehyde 3-phosphate + Orthophosphate + NADP+ <=> 3-Phospho-D-glyceroyl phosphate + NADPH + H+ (R01063, EC 1.2.1.59). Catalysed by glyceraldehyde-3-phosphate dehydrogenase (NAD(P)+) (phosphorylating): A3L12_05115.
Step 3: 3-Phospho-D-glyceroyl phosphate <=> 3-Phospho-D-glycerate. ATP + 3-Phospho-D-glycerate <=> ADP + 3-Phospho-D-glyceroyl phosphate (R01512, EC 2.7.2.3). Catalysed by phosphoglycerate kinase: A3L12_06930.
* Alternative to steps 2-3: D-Glyceraldehyde 3-phosphate => 3-Phospho-D-glycerate. D-Glyceraldehyde 3-phosphate + H2O + 2 Oxidized ferredoxin <=> 3-Phospho-D-glycerate + 2 H+ + 2 Reduced ferredoxin (R07159, EC 1.2.7.6). Catalysed by glyceraldehyde-3-phosphate dehydrogenase (ferredoxin): A3L12_04140.
Step 4: 3-Phospho-D-glycerate <=> 2-Phospho-D-glycerate. 2-Phospho-D-glycerate <=> 3-Phospho-D-glycerate (R01518, EC 5.4.2.11, 5.4.2.12). Catalysed by 2,3-bisphosphoglycerate-dependent phosphoglycerate mutase: A3L12_02275; 2,3-bisphosphoglycerate-independent phosphoglycerate mutase: A3L12_05860.
Step 5: 2-Phospho-D-glycerate <=> Phosphoenolpyruvate. 2-Phospho-D-glycerate <=> Phosphoenolpyruvate + H2O (R00658, EC 4.2.1.11). Catalysed by enolase 1/2/3: A3L12_00810, eno (A3L12_04575).
Step 6: Phosphoenolpyruvate => Pyruvate. ATP + Pyruvate <=> ADP + Phosphoenolpyruvate (R00200, EC 2.7.1.40). Catalysed by pyruvate kinase: A3L12_07995.

Serine biosynthesis, glycerate-3P => serine (module M00020, complete in this genome):
Step 1: 3-Phospho-D-glycerate <=> 3-Phosphonooxypyruvate. 3-Phospho-D-glycerate + NAD+ <=> 3-Phosphonooxypyruvate + NADH + H+ (R01513, EC 1.1.1.95). Catalysed by D-3-phosphoglycerate dehydrogenase / 2-oxoglutarate reductase: A3L12_03970.
Step 2: 3-Phosphonooxypyruvate <=> O-Phospho-L-serine. O-Phospho-L-serine + 2-Oxoglutarate <=> 3-Phosphonooxypyruvate + L-Glutamate (R04173, EC 2.6.1.52). Catalysed by phosphoserine transaminase: A3L12_00570.
Step 3: O-Phospho-L-serine => L-Serine. O-Phospho-L-serine + H2O <=> L-Serine + Orthophosphate (R00582, EC 3.1.3.3). Catalysed by phosphoserine phosphatase: A3L12_03535.

Pentose phosphate pathway, archaea, fructose-6P => ribose-5P (module M00580, complete in this genome):
Step 1: D-Fructose 6-phosphate <=> D-arabino-Hex-3-ulose 6-phosphate. D-arabino-Hex-3-ulose 6-phosphate <=> D-Fructose 6-phosphate (R05339, EC 5.3.1.27). Catalysed by 3-hexulose-6-phosphate synthase / 6-phospho-3-hexuloisomerase: A3L12_06325.
Step 2: D-arabino-Hex-3-ulose 6-phosphate <=> D-Ribulose 5-phosphate. D-Ribulose 5-phosphate + Formaldehyde <=> D-arabino-Hex-3-ulose 6-phosphate (R05338, EC 4.1.2.43). Catalysed by 3-hexulose-6-phosphate synthase / 6-phospho-3-hexuloisomerase: A3L12_06325.
Step 3: D-Ribulose 5-phosphate <=> D-Ribose 5-phosphate. D-Ribose 5-phosphate <=> D-Ribulose 5-phosphate (R01056, EC 5.3.1.6). Catalysed by ribose 5-phosphate isomerase A: A3L12_01075.

Further reactions:
* L-Aspartate 4-semialdehyde => (2S,4S)-4-Hydroxy-2,3,4,5-tetrahydrodipicolinate. L-Aspartate 4-semialdehyde + Pyruvate <=> (2S,4S)-4-Hydroxy-2,3,4,5-tetrahydrodipicolinate + H2O (R10147, EC 4.3.3.7). Catalysed by 4-hydroxy-tetrahydrodipicolinate synthase: A3L12_07105.
* N-Succinyl-LL-2,6-diaminoheptanedioate => LL-2,6-Diaminoheptanedioate. N-Succinyl-LL-2,6-diaminoheptanedioate + H2O <=> Succinate + LL-2,6-Diaminoheptanedioate (R02734, EC 3.5.1.18). Catalysed by succinyl-diaminopimelate desuccinylase: A3L12_02605.
* L-Aspartate 4-semialdehyde => L-Homoserine. L-Homoserine + NAD+ <=> L-Aspartate 4-semialdehyde + NADH + H+ (R01773, EC 1.1.1.3). Catalysed by homoserine dehydrogenase: A3L12_00485.
* L-Aspartate 4-semialdehyde => L-Homoserine. L-Homoserine + NADP+ <=> L-Aspartate 4-semialdehyde + NADPH + H+ (R01775, EC 1.1.1.3). Catalysed by homoserine dehydrogenase: A3L12_00485.
* N-Acetyl-L-citrulline => L-Citrulline. N-Acetyl-L-citrulline + H2O <=> Acetate + L-Citrulline (R09107, EC 3.5.1.16). Catalysed by acetylornithine deacetylase: A3L12_07135.
* L-Methionine => S-Adenosyl-L-methionine. Orthophosphate + Diphosphate + S-Adenosyl-L-methionine <=> ATP + L-Methionine + H2O (R00177, EC 2.5.1.6). Catalysed by S-adenosylmethionine synthetase: A3L12_05415.
* Indoleglycerol phosphate => L-Tryptophan. L-Serine + Indoleglycerol phosphate <=> L-Tryptophan + D-Glyceraldehyde 3-phosphate + H2O (R02722, EC 4.2.1.20). Catalysed by tryptophan synthase beta chain: A3L12_00990.
* N-Acetylornithine => L-Ornithine. N-Acetylornithine + H2O <=> Acetate + L-Ornithine (R00669, EC 3.5.1.16). Catalysed by acetylornithine deacetylase: A3L12_07135.
* Carbamoyl phosphate + L-Ornithine => L-Citrulline. Carbamoyl phosphate + L-Ornithine <=> Orthophosphate + L-Citrulline (R01398, EC 2.1.3.3). Catalysed by ornithine carbamoyltransferase: A3L12_05880.
* O-Phospho-L-homoserine => L-Threonine. O-Phospho-L-homoserine + H2O <=> L-Threonine + Orthophosphate (R01466, EC 4.2.3.1). Catalysed by threonine synthase: A3L12_01065, A3L12_02995, A3L12_06455.
* D-Fructose 1,6-bisphosphate <=> D-Glyceraldehyde 3-phosphate. D-Fructose 1,6-bisphosphate <=> Glycerone phosphate + D-Glyceraldehyde 3-phosphate (R01068, EC 4.1.2.13). Catalysed by fructose 1,6-bisphosphate aldolase/phosphatase: A3L12_04115; fructose-bisphosphate aldolase, class I: A3L12_07320.
* Phenylpyruvate => L-Phenylalanine. L-Phenylalanine + 2-Oxoglutarate <=> Phenylpyruvate + L-Glutamate (R00694, EC 2.6.1.1, 2.6.1.9). Catalysed by aspartate aminotransferase: A3L12_02125; histidinol-phosphate aminotransferase: A3L12_04920.
* 3-(4-Hydroxyphenyl)pyruvate => L-Tyrosine. L-Tyrosine + 2-Oxoglutarate <=> 3-(4-Hydroxyphenyl)pyruvate + L-Glutamate (R00734, EC 2.6.1.1, 2.6.1.9). Catalysed by aspartate aminotransferase: A3L12_02125; histidinol-phosphate aminotransferase: A3L12_04920.
* D-Ribose 5-phosphate => 5-Phospho-alpha-D-ribose 1-diphosphate. ATP + D-Ribose 5-phosphate <=> AMP + 5-Phospho-alpha-D-ribose 1-diphosphate (R01049, EC 2.7.6.1). Catalysed by ribose-phosphate pyrophosphokinase: A3L12_03730.
* 3-(Imidazol-4-yl)-2-oxopropyl phosphate => L-Histidinol phosphate. L-Histidinol phosphate + 2-Oxoglutarate <=> 3-(Imidazol-4-yl)-2-oxopropyl phosphate + L-Glutamate (R03243, EC 2.6.1.9). Catalysed by histidinol-phosphate aminotransferase: A3L12_04920.
* Pyruvate => Oxaloacetate. ATP + Pyruvate + HCO3- <=> ADP + Orthophosphate + Oxaloacetate (R00344, EC 6.4.1.1). Catalysed by pyruvate carboxylase subunit B: A3L12_07315.
* L-Aspartate <=> Oxaloacetate. L-Aspartate + 2-Oxoglutarate <=> Oxaloacetate + L-Glutamate (R00355, EC 2.6.1.1). Catalysed by aspartate aminotransferase: A3L12_02125.
* L-Aspartate => L-Asparagine. ATP + L-Aspartate + L-Glutamine + H2O <=> AMP + Diphosphate + L-Asparagine + L-Glutamate (R00578, EC 6.3.5.4). Catalysed by asparagine synthase (glutamine-hydrolysing): A3L12_06640.
* L-Glutamate => L-Glutamine. ATP + L-Glutamate + Ammonia <=> ADP + Orthophosphate + L-Glutamine (R00253, EC 6.3.1.2). Catalysed by glutamine synthetase: A3L12_02550.
* L-Glutamine => L-Glutamate. 2 L-Glutamate + NADP+ <=> L-Glutamine + 2-Oxoglutarate + NADPH + H+ (R00114, EC 1.4.1.13). Catalysed by glutamate synthase (NADPH) small chain: A3L12_01225, A3L12_01300.
* Glycine <=> L-Serine. 5,10-Methylenetetrahydrofolate + Glycine + H2O <=> Tetrahydrofolate + L-Serine (R00945, EC 2.1.2.1). Catalysed by glycine hydroxymethyltransferase: A3L12_07635.
* D-Fructose 6-phosphate <=> D-Fructose 1,6-bisphosphate. ADP + D-Fructose 6-phosphate <=> AMP + D-Fructose 1,6-bisphosphate (R05805, EC 2.7.1.146). Catalysed by ADP-dependent phosphofructokinase/glucokinase: A3L12_01825, A3L12_06865.

Modules complete in this genome:
* Serine biosynthesis, glycerate-3P => serine (M00020)
* Glycolysis, core module involving three-carbon compounds (M00002)
* PRPP biosynthesis, ribose-5P => PRPP (M00005)
* Pentose phosphate pathway, archaea, fructose-6P => ribose-5P (M00580)
